KBase model GCF_000512895.1: Valine, leucine and isoleucine biosynthesis
Organism: Dehalobacter restrictus DSM 9455
8 reactions and 7 genes.
The model file names no subsystems; reactions are grouped by the subsystem or pathway that their identifiers have in BiGG, VMH, KEGG or MetaCyc, so a group may be only a fragment of its pathway.

1. acetyl-CoA:3-methyl-2-oxobutanoate C-acetyltransferase (thioester-hydrolysing, carboxymethyl-forming), EC 2.3.3.13, 4.1.3.12
   H2O + Acetyl-CoA + 3-Methyl-2-oxobutanoate → CoA + H+ + 2-Isopropylmalate  (cytosol)
   Genes: DEHRE_RS11825 and DEHRE_RS08530
   KEGG R01213

2. 2-Isopropylmalate hydro-lyase, EC 4.2.1.33
   2-Isopropylmalate ⇌ H2O + 2-Isopropylmaleate  (cytosol)
   Genes: DEHRE_RS08520 or DEHRE_RS08525 or (DEHRE_RS08525 and DEHRE_RS08520)
   KEGG R03968

3. 3-Isopropylmalate hydro-lyase, EC 4.2.1.33
   3-Isopropylmalate ⇌ H2O + 2-Isopropylmaleate  (cytosol)
   Genes: DEHRE_RS08520 or DEHRE_RS08525 or (DEHRE_RS08525 and DEHRE_RS08520)
   KEGG R04001

4. (S)-2-Aceto-2-hydroxybutanoate:NADP+ oxidoreductase (isomerizing), EC 1.1.1.86, 5.4.99.3
   2-Aceto-2-hydroxybutanoate ⇌ (R)-3-Hydroxy-3-methyl-2-oxopentanoate  (cytosol)
   Genes: DEHRE_RS08535
   KEGG R05069

5. (R)-2,3-Dihydroxy-3-methylpentanoate:NADP+ oxidoreductase (isomerizing), EC 1.1.1.86
   NADP + 2,3-Dihydroxy-3-methylvalerate ⇌ NADPH + H+ + (R)-3-Hydroxy-3-methyl-2-oxopentanoate  (cytosol)
   Genes: DEHRE_RS08535
   KEGG R05068

6. 3-Isopropylmalate:NAD+ oxidoreductase, EC 1.1.1.85
   NAD + 3-Isopropylmalate ⇌ NADH + H+ + 2-isopropyl-3-oxosuccinate  (cytosol)
   Genes: DEHRE_RS08515
   KEGG R04426

7. (R)-2,3-Dihydroxy-3-methylpentanoate hydro-lyase, EC 4.2.1.9
   2,3-Dihydroxy-3-methylvalerate → H2O + 3MOP  (cytosol)
   Genes: DEHRE_RS08550
   KEGG R05070

8. (R)-2,3-Dihydroxy-3-methylbutanoate:NADP+ oxidoreductase (isomerizing), EC 1.1.1.86
   NADP + 2,3-Dihydroxy-isovalerate ⇌ NADPH + H+ + 2-Oxo-3-hydroxyisovalerate  (cytosol)
   Genes: DEHRE_RS08535
   KEGG R04440

Genes: DEHRE_RS11825, DEHRE_RS08530, DEHRE_RS08535, DEHRE_RS08520, DEHRE_RS08525, DEHRE_RS08515, DEHRE_RS08550